Fatty acid synthesis in Achromobacter xylosoxidans NBRC 15126 = ATCC 27061 (part 1 of 2)
Subsystem of AGORA 1.03 Achromobacter xylosoxidans NBRC 15126 = ATCC 27061, a genome-scale metabolic model of Achromobacter xylosoxidans NBRC 15126 = ATCC 27061. It holds 177 reactions and 88 genes.

reaction | equation | compartment | EC | gene rule | PMID
3-hydroxyacyl-[acyl-carrier-protein] dehydratase (n-C12:1) | (R)-3-hydroxy-cis-dodec-5-enoyl-[acyl-carrier protein] -> H2O + trans-3-cis-5-dodecenoyl-[acyl-carrier protein] | cytosol | 4.2.1.61 | - | -
enoyl-[acyl-carrier-protein] reductase (NADH) (n-C12:1) | H+ + NADH + trans-3-cis-5-dodecenoyl-[acyl-carrier protein] -> cis-dodec-5-enoyl-[acyl-carrier protein] (n-C12:1) + NAD+ | cytosol | 1.3.1.9 | - | -
3-oxoacyl-[acyl-carrier-protein] synthase (n-C14:1) | cis-dodec-5-enoyl-[acyl-carrier protein] (n-C12:1) + H+ + Malonyl-[acyl-carrier protein] -> 3-oxo-cis-myristol-7-eoyl-[acyl-carrier protein] + acyl carrier protein + CO2 | cytosol | 2.3.1.41 | - | -
acyl-[acyl-carrier-protein] synthetase  (n-C12:0) | acyl carrier protein + ATP + laurate -> AMP + Dodecanoyl-ACP (n-C12:0ACP) + Diphosphate | cytosol | 6.2.1. | - | -
3-oxoacyl-[acyl-carrier-protein] synthase (n-C14:0) | Dodecanoyl-ACP (n-C12:0ACP) + H+ + Malonyl-[acyl-carrier protein] -> 3-Oxotetradecanoyl-[acyl-carrier protein] + acyl carrier protein + CO2 | cytosol | 2.3.1.86 | g.208127.CDS.1027 and g.208127.CDS.1468 | -
3-oxoacyl-[acyl-carrier-protein] reductase (n-C14:0) | 3-Oxotetradecanoyl-[acyl-carrier protein] + H+ + NADPH <-> (R)-3-Hydroxytetradecanoyl-[acyl-carrier protein] + NADP+ | cytosol | 1.1.1.100, 2.3.1.-, 2.3.1.85 | g.208127.CDS.3129 or g.208127.CDS.1268 or g.208127.CDS.763 or g.208127.CDS.3345 or g.208127.CDS.2528 or g.208127.CDS.1771 or g.208127.CDS.5833 or g.208127.CDS.1721 or g.208127.CDS.5843 or g.208127.CDS.5619 or g.208127.CDS.3599 or g.208127.CDS.1132 or g.208127.CDS.3728 or g.208127.CDS.4948 or g.208127.CDS.4038 or g.208127.CDS.5255 or g.208127.CDS.4113 or g.208127.CDS.5456 or g.208127.CDS.377 or g.208127.CDS.4999 or g.208127.CDS.2927 or g.208127.CDS.5806 or g.208127.CDS.5198 or g.208127.CDS.1501 or g.208127.CDS.4144 or g.208127.CDS.1968 or g.208127.CDS.3026 or g.208127.CDS.4485 or g.208127.CDS.5315 or g.208127.CDS.4033 or g.208127.CDS.1092 | -
3-hydroxyacyl-[acyl-carrier-protein] dehydratase (n-C14:0) | (R)-3-Hydroxytetradecanoyl-[acyl-carrier protein] -> H2O + trans-Tetradec-2-enoyl-[acyl-carrier protein] | cytosol | 2.3.1.-, 2.3.1.85, 2.3.1.86 | g.208127.CDS.2518 | -
enoyl-[acyl-carrier-protein] reductase (NADH) (n-C14:0) | H+ + NADH + trans-Tetradec-2-enoyl-[acyl-carrier protein] -> Myristoyl-ACP (n-C14:0ACP) + NAD+ | cytosol | 2.3.1.- | g.208127.CDS.186 or g.208127.CDS.5371 | -
3-oxoacyl-[acyl-carrier-protein] synthase (n-C16:0) | H+ + Malonyl-[acyl-carrier protein] + Myristoyl-ACP (n-C14:0ACP) -> 3-Oxohexadecanoyl-[acyl-carrier protein] + acyl carrier protein + CO2 | cytosol | 2.3.1.86 | g.208127.CDS.1027 and g.208127.CDS.1468 | -
3-oxoacyl-[acyl-carrier-protein] reductase (n-C16:0) | 3-Oxohexadecanoyl-[acyl-carrier protein] + H+ + NADPH <-> R-3-hydroxypalmitoyl-[acyl-carrier protein] + NADP+ | cytosol | 1.1.1.100, 2.3.1.-, 2.3.1.85 | g.208127.CDS.4144 or g.208127.CDS.3026 or g.208127.CDS.1968 or g.208127.CDS.1501 or g.208127.CDS.4485 or g.208127.CDS.4033 or g.208127.CDS.5315 or g.208127.CDS.1092 or g.208127.CDS.5456 or g.208127.CDS.377 or g.208127.CDS.4999 or g.208127.CDS.2927 or g.208127.CDS.4948 or g.208127.CDS.4038 or g.208127.CDS.5255 or g.208127.CDS.4113 or g.208127.CDS.5198 or g.208127.CDS.5806 or g.208127.CDS.5619 or g.208127.CDS.1721 or g.208127.CDS.5843 or g.208127.CDS.1132 or g.208127.CDS.3728 or g.208127.CDS.3599 or g.208127.CDS.1268 or g.208127.CDS.3129 or g.208127.CDS.1771 or g.208127.CDS.2528 or g.208127.CDS.5833 or g.208127.CDS.763 or g.208127.CDS.3345 | -
3-hydroxyacyl-[acyl-carrier-protein] dehydratase (n-C16:0) | R-3-hydroxypalmitoyl-[acyl-carrier protein] -> H2O + trans-Hexadec-2-enoyl-[acyl-carrier protein] | cytosol | 2.3.1.-, 2.3.1.85, 2.3.1.86 | g.208127.CDS.2518 | -
enoyl-[acyl-carrier-protein] reductase (NADH) (n-C16:0) | H+ + NADH + trans-Hexadec-2-enoyl-[acyl-carrier protein] -> NAD+ + Palmitoyl-ACP (n-C16:0ACP) | cytosol | 1.3.1.9 | g.208127.CDS.186 or g.208127.CDS.5371 | -
3-oxoacyl-[acyl-carrier-protein] synthase (n-C18:0) | H+ + Malonyl-[acyl-carrier protein] + Palmitoyl-ACP (n-C16:0ACP) -> 3-Oxooctadecanoyl-[acyl-carrier protein] + acyl carrier protein + CO2 | cytosol | 2.3.1.41 | g.208127.CDS.1468 and g.208127.CDS.1027 | -
3-oxoacyl-[acyl-carrier-protein] reductase (n-C18:0) | 3-Oxooctadecanoyl-[acyl-carrier protein] + H+ + NADPH <-> (R)-3-Hydroxyoctadecanoyl-[acyl-carrier protein] + NADP+ | cytosol | 1.1.1.100 | g.208127.CDS.1771 or g.208127.CDS.5833 or g.208127.CDS.2528 or g.208127.CDS.3345 or g.208127.CDS.763 or g.208127.CDS.1268 or g.208127.CDS.3129 or g.208127.CDS.1132 or g.208127.CDS.3728 or g.208127.CDS.3599 or g.208127.CDS.5619 or g.208127.CDS.5843 or g.208127.CDS.1721 or g.208127.CDS.5198 or g.208127.CDS.5806 or g.208127.CDS.2927 or g.208127.CDS.4999 or g.208127.CDS.377 or g.208127.CDS.5456 or g.208127.CDS.5255 or g.208127.CDS.4113 or g.208127.CDS.4948 or g.208127.CDS.4038 or g.208127.CDS.1092 or g.208127.CDS.4485 or g.208127.CDS.5315 or g.208127.CDS.4033 or g.208127.CDS.3026 or g.208127.CDS.1968 or g.208127.CDS.4144 or g.208127.CDS.1501 | -
3-hydroxyacyl-[acyl-carrier-protein] dehydratase (n-C18:0) | (R)-3-Hydroxyoctadecanoyl-[acyl-carrier protein] -> H2O + trans-octadec-2-enoyl-[acyl-carrier protein] | cytosol | 2.3.1.-, 4.2.1.-, 4.2.1.61 | g.208127.CDS.2518 | -
enoyl-[acyl-carrier-protein] reductase (NADH) (n-C18:0) | H+ + NADH + trans-octadec-2-enoyl-[acyl-carrier protein] -> NAD+ + Octadecanoyl-ACP (n-C18:0ACP) | cytosol | 1.3.1.9 | g.208127.CDS.186 or g.208127.CDS.5371 | -
enoyl-[acyl-carrier-protein] reductase (NADPH) (n-C18:0) | H+ + NADPH + trans-octadec-2-enoyl-[acyl-carrier protein] -> NADP+ + Octadecanoyl-ACP (n-C18:0ACP) | cytosol | 1.3.1.10 | g.208127.CDS.918 or g.208127.CDS.3467 | -
enoyl-[acyl-carrier-protein] reductase (NADPH) (n-C16:0) | H+ + NADPH + trans-Hexadec-2-enoyl-[acyl-carrier protein] -> NADP+ + Palmitoyl-ACP (n-C16:0ACP) | cytosol | 1.3.1.10 | g.208127.CDS.918 or g.208127.CDS.3467 | -
3-hydroxy-palmetoyl-ACP synthesis | 2 H+ + Malonyl-[acyl-carrier protein] + Myristoyl-ACP (n-C14:0ACP) + NADPH -> R-3-hydroxypalmitoyl-[acyl-carrier protein] + acyl carrier protein + CO2 + NADP+ | cytosol | - | - | -
enoyl-[acyl-carrier-protein] reductase (NADPH) (n-C14:0) | H+ + NADPH + trans-Tetradec-2-enoyl-[acyl-carrier protein] -> Myristoyl-ACP (n-C14:0ACP) + NADP+ | cytosol | 2.3.1.86 | g.208127.CDS.918 or g.208127.CDS.3467 | -
3-hydroxyacyl-[acyl-carrier-protein] dehydratase (n-C14:1) | (R)-3-hydroxy-cis-myristol-7-eoyl-[acyl-carrier protein] -> H2O + trans-3-cis-7-myristoleoyl-[acyl-carrier protein] | cytosol | 4.2.1.61 | - | -
enoyl-[acyl-carrier-protein] reductase (NADH) (n-C14:1) | H+ + NADH + trans-3-cis-7-myristoleoyl-[acyl-carrier protein] -> NAD+ + cis-tetradec-7-enoyl-[acyl-carrier protein] (n-C14:1) | cytosol | 1.3.1.9 | - | -
3-oxoacyl-[acyl-carrier-protein] synthase (n-C16:1) | H+ + Malonyl-[acyl-carrier protein] + cis-tetradec-7-enoyl-[acyl-carrier protein] (n-C14:1) -> 3-oxo-cis-palm-9-eoyl-[acyl-carrier protein] + acyl carrier protein + CO2 | cytosol | 2.3.1.41 | - | -
3-hydroxyacyl-[acyl-carrier-protein] dehydratase (n-C16:1) | (R)-3-hydroxy-cis-palm-9-eoyl-[acyl-carrier protein] -> H2O + trans-3-cis-9-palmitoleoyl-[acyl-carrier protein] | cytosol | 4.2.1.61 | - | -
enoyl-[acyl-carrier-protein] reductase (NADH) (n-C16:1) | H+ + NADH + trans-3-cis-9-palmitoleoyl-[acyl-carrier protein] -> cis-hexadec-9-enoyl-[acyl-carrier protein] (n-C16:1) + NAD+ | cytosol | 1.3.1.9 | - | -
3-oxoacyl-[acyl-carrier-protein] synthase (n-C18:1) | H+ + cis-hexadec-9-enoyl-[acyl-carrier protein] (n-C16:1) + Malonyl-[acyl-carrier protein] -> 3-oxo-cis-vacc-11-enoyl-[acyl-carrier protein] + acyl carrier protein + CO2 | cytosol | 2.3.1.179 | - | -
3-hydroxyacyl-[acyl-carrier-protein] dehydratase (n-C18:1) | (R)-3-hydroxy-cis-vacc-11-enoyl-[acyl-carrier protein] -> H2O + trans-3-cis-11-vacceoyl-[acyl-carrier protein] | cytosol | 4.2.1.61 | - | -
enoyl-[acyl-carrier-protein] reductase (NADH) (n-C18:1) | H+ + NADH + trans-3-cis-11-vacceoyl-[acyl-carrier protein] -> NAD+ + cis-octadec-11-enoyl-[acyl-carrier protein] (n-C18:1) | cytosol | 1.3.1.9 | - | -
3-oxoacyl-[acyl-carrier-protein] synthase (n-C12:1) | cis-dec-3-enoyl-[acyl-carrier protein] (n-C10:1) + H+ + Malonyl-[acyl-carrier protein] -> 3-oxo-cis-dodec-5-enoyl-[acyl-carrier protein] + acyl carrier protein + CO2 | cytosol | 2.3.1.41 | - | -
2-methylpropionyl-ACPmalonyl-[acyl-carrier-protein] C-acyltransferase (decarboxylating) | 2-methylpropionyl-ACP,isobutyryl-ACP + H+ + Malonyl-[acyl-carrier protein] -> 4-methyl-3-oxo-pentanoyl-ACP + acyl carrier protein + CO2 | cytosol | - | g.208127.CDS.1027 and g.208127.CDS.1468 | -
4-methyl-3-oxo-pentanoyl-ACPNADP+ oxidoreductase | 4-methyl-3-oxo-pentanoyl-ACP + H+ + NADPH <-> 4-methyl-3-hydroxy-pentanoyl-ACP + NADP+ | cytosol | - | g.208127.CDS.1771 or g.208127.CDS.5833 or g.208127.CDS.2528 or g.208127.CDS.3345 or g.208127.CDS.763 or g.208127.CDS.1268 or g.208127.CDS.3129 or g.208127.CDS.3728 or g.208127.CDS.1132 or g.208127.CDS.3599 or g.208127.CDS.5619 or g.208127.CDS.5843 or g.208127.CDS.1721 or g.208127.CDS.5198 or g.208127.CDS.5806 or g.208127.CDS.4999 or g.208127.CDS.377 or g.208127.CDS.2927 or g.208127.CDS.5456 or g.208127.CDS.4113 or g.208127.CDS.5255 or g.208127.CDS.4948 or g.208127.CDS.4038 or g.208127.CDS.1092 or g.208127.CDS.4485 or g.208127.CDS.4033 or g.208127.CDS.5315 or g.208127.CDS.1968 or g.208127.CDS.3026 or g.208127.CDS.4144 or g.208127.CDS.1501 | -
4-methyl-3-hydroxy-pentanoyl-ACP hydro-lyase | 4-methyl-3-hydroxy-pentanoyl-ACP -> 4-methyl-trans-pent-2-enoyl-ACP + H2O | cytosol | - | g.208127.CDS.2518 | -
4mtpent2eACP[c][e]:nad[c]P+ oxidoreductase (A-specific) | 4-methyl-trans-pent-2-enoyl-ACP + H+ + NADPH -> 4-methyl-pentanoyl-ACP + NADP+ | cytosol | - | g.208127.CDS.918 or g.208127.CDS.3467 | -
4-methyl-pentanoyl-ACPmalonyl-[acyl-carrier-protein] C-acyltransferase (decarboxylating) | 4-methyl-pentanoyl-ACP + H+ + Malonyl-[acyl-carrier protein] -> 6-methyl-3-oxo-heptanoyl-ACP + acyl carrier protein + CO2 | cytosol | - | g.208127.CDS.1468 and g.208127.CDS.1027 | -
6-methyl-3-oxo-heptanoyl-ACPNADP+ oxidoreductase | 6-methyl-3-oxo-heptanoyl-ACP + H+ + NADPH <-> 6-methyl-3-hydroxy-heptanoyl-ACP + NADP+ | cytosol | - | g.208127.CDS.3599 or g.208127.CDS.3728 or g.208127.CDS.1132 or g.208127.CDS.1721 or g.208127.CDS.5843 or g.208127.CDS.5619 or g.208127.CDS.763 or g.208127.CDS.3345 or g.208127.CDS.1771 or g.208127.CDS.5833 or g.208127.CDS.2528 or g.208127.CDS.3129 or g.208127.CDS.1268 or g.208127.CDS.4485 or g.208127.CDS.5315 or g.208127.CDS.4033 or g.208127.CDS.1092 or g.208127.CDS.1501 or g.208127.CDS.4144 or g.208127.CDS.3026 or g.208127.CDS.1968 or g.208127.CDS.5806 or g.208127.CDS.5198 or g.208127.CDS.4948 or g.208127.CDS.4038 or g.208127.CDS.5255 or g.208127.CDS.4113 or g.208127.CDS.5456 or g.208127.CDS.4999 or g.208127.CDS.2927 or g.208127.CDS.377 | -
6-methyl-3-hydroxy-heptanoyl-ACP hydro-lyase | 6-methyl-3-hydroxy-heptanoyl-ACP -> 6-methyl-trans-hept-2-enoyl-ACP + H2O | cytosol | - | g.208127.CDS.2518 | -
6mthept2eACP[c][e]:nad[c]P+ oxidoreductase (A-specific) | 6-methyl-trans-hept-2-enoyl-ACP + H+ + NADPH -> 6-methyl-heptanoyl-ACP + NADP+ | cytosol | - | g.208127.CDS.918 or g.208127.CDS.3467 | -
6-methyl-heptanoyl-ACPmalonyl-[acyl-carrier-protein] C-acyltransferase (decarboxylating) | 6-methyl-heptanoyl-ACP + H+ + Malonyl-[acyl-carrier protein] -> 8-methyl-3-oxo-nonanoyl-ACP + acyl carrier protein + CO2 | cytosol | - | g.208127.CDS.1027 and g.208127.CDS.1468 | -
8-methyl-3-oxo-nonanoyl-ACPNADP+ oxidoreductase | 8-methyl-3-oxo-nonanoyl-ACP + H+ + NADPH <-> 8-methyl-3-hydroxy-nonanoyl-ACP + NADP+ | cytosol | - | g.208127.CDS.5619 or g.208127.CDS.1721 or g.208127.CDS.5843 or g.208127.CDS.3728 or g.208127.CDS.1132 or g.208127.CDS.3599 or g.208127.CDS.1268 or g.208127.CDS.3129 or g.208127.CDS.1771 or g.208127.CDS.5833 or g.208127.CDS.2528 or g.208127.CDS.763 or g.208127.CDS.3345 or g.208127.CDS.4144 or g.208127.CDS.3026 or g.208127.CDS.1968 or g.208127.CDS.1501 or g.208127.CDS.4485 or g.208127.CDS.5315 or g.208127.CDS.4033 or g.208127.CDS.1092 or g.208127.CDS.5456 or g.208127.CDS.4999 or g.208127.CDS.377 or g.208127.CDS.2927 or g.208127.CDS.4948 or g.208127.CDS.4038 or g.208127.CDS.4113 or g.208127.CDS.5255 or g.208127.CDS.5198 or g.208127.CDS.5806 | -
8-methyl-3-hydroxy-nonanoyl-ACP hydro-lyase | 8-methyl-3-hydroxy-nonanoyl-ACP -> 8-methyl-trans-non-2-enoyl-ACP + H2O | cytosol | - | g.208127.CDS.2518 | -
8mtnon2eACP[c][e]:nad[c]P+ oxidoreductase (A-specific) | 8-methyl-trans-non-2-enoyl-ACP + H+ + NADPH -> 8-methyl-nonanoyl-ACP + NADP+ | cytosol | - | g.208127.CDS.918 or g.208127.CDS.3467 | -
8-methyl-nonanoyl-ACPmalonyl-[acyl-carrier-protein] C-acyltransferase (decarboxylating) | 8-methyl-nonanoyl-ACP + H+ + Malonyl-[acyl-carrier protein] -> 10-methyl-3-oxo-undecanoyl-ACP + acyl carrier protein + CO2 | cytosol | - | g.208127.CDS.1027 and g.208127.CDS.1468 | -
10-methyl-3-oxo-undecanoyl-ACPNADP+ oxidoreductase | 10-methyl-3-oxo-undecanoyl-ACP + H+ + NADPH <-> 10-methyl-3-hydroxy-undecanoyl-ACP + NADP+ | cytosol | - | g.208127.CDS.3129 or g.208127.CDS.1268 or g.208127.CDS.3345 or g.208127.CDS.763 or g.208127.CDS.2528 or g.208127.CDS.1771 or g.208127.CDS.5833 or g.208127.CDS.5843 or g.208127.CDS.1721 or g.208127.CDS.5619 or g.208127.CDS.3599 or g.208127.CDS.1132 or g.208127.CDS.3728 or g.208127.CDS.4113 or g.208127.CDS.5255 or g.208127.CDS.4948 or g.208127.CDS.4038 or g.208127.CDS.377 or g.208127.CDS.4999 or g.208127.CDS.2927 or g.208127.CDS.5456 or g.208127.CDS.5806 or g.208127.CDS.5198 or g.208127.CDS.1501 or g.208127.CDS.3026 or g.208127.CDS.1968 or g.208127.CDS.4144 or g.208127.CDS.1092 or g.208127.CDS.4485 or g.208127.CDS.4033 or g.208127.CDS.5315 | -
10-methyl-3-hydroxy-undecanoyl-ACP hydro-lyase | 10-methyl-3-hydroxy-undecanoyl-ACP -> 10-methyl-trans-undec-2-enoyl-ACP + H2O | cytosol | - | g.208127.CDS.2518 | -
10mtundec2eACP[c][e]:nad[c]P+ oxidoreductase (A-specific) | 10-methyl-trans-undec-2-enoyl-ACP + H+ + NADPH -> 10-methyl-undecanoyl-ACP + NADP+ | cytosol | - | g.208127.CDS.918 or g.208127.CDS.3467 | -
10-methyl-undecanoyl-ACPmalonyl-[acyl-carrier-protein] C-acyltransferase (decarboxylating) | 10-methyl-undecanoyl-ACP + H+ + Malonyl-[acyl-carrier protein] -> 12-methyl-3-oxo-tridecanoyl-ACP + acyl carrier protein + CO2 | cytosol | - | g.208127.CDS.1027 and g.208127.CDS.1468 | -
12-methyl-3-oxo-tridecanoyl-ACPNADP+ oxidoreductase | 12-methyl-3-oxo-tridecanoyl-ACP + H+ + NADPH <-> 12-methyl-3-hydroxy-tridecanoyl-ACP + NADP+ | cytosol | - | g.208127.CDS.1501 or g.208127.CDS.1968 or g.208127.CDS.3026 or g.208127.CDS.4144 or g.208127.CDS.1092 or g.208127.CDS.4485 or g.208127.CDS.5315 or g.208127.CDS.4033 or g.208127.CDS.4113 or g.208127.CDS.5255 or g.208127.CDS.4038 or g.208127.CDS.4948 or g.208127.CDS.377 or g.208127.CDS.4999 or g.208127.CDS.2927 or g.208127.CDS.5456 or g.208127.CDS.5806 or g.208127.CDS.5198 or g.208127.CDS.5843 or g.208127.CDS.1721 or g.208127.CDS.5619 or g.208127.CDS.3599 or g.208127.CDS.3728 or g.208127.CDS.1132 or g.208127.CDS.3129 or g.208127.CDS.1268 or g.208127.CDS.3345 or g.208127.CDS.763 or g.208127.CDS.2528 or g.208127.CDS.1771 or g.208127.CDS.5833 | -
12-methyl-3-hydroxy-tridecanoyl-ACP hydro-lyase | 12-methyl-3-hydroxy-tridecanoyl-ACP -> 12-methyl-trans-tridec-2-enoyl-ACP + H2O | cytosol | - | g.208127.CDS.2518 | -
12mttritec2eACP[c][e]:nad[c]P+ oxidoreductase (A-specific) | 12-methyl-trans-tridec-2-enoyl-ACP + H+ + NADPH -> 12-methyl-tridecanoyl-ACP + NADP+ | cytosol | - | g.208127.CDS.3467 or g.208127.CDS.918 | -
12-methyl-tridecanoyl-ACPmalonyl-[acyl-carrier-protein] C-acyltransferase (decarboxylating) | 12-methyl-tridecanoyl-ACP + H+ + Malonyl-[acyl-carrier protein] -> 14-methyl-3-oxo-pentadecanoyl-ACP + acyl carrier protein + CO2 | cytosol | - | g.208127.CDS.1027 and g.208127.CDS.1468 | -
14-methyl-3-oxo-pentadecanoyl-ACPNADP+ oxidoreductase | 14-methyl-3-oxo-pentadecanoyl-ACP + H+ + NADPH <-> 14-methyl-3-hydroxy-pentadecanoyl-ACP + NADP+ | cytosol | - | g.208127.CDS.5843 or g.208127.CDS.1721 or g.208127.CDS.5619 or g.208127.CDS.3599 or g.208127.CDS.3728 or g.208127.CDS.1132 or g.208127.CDS.3129 or g.208127.CDS.1268 or g.208127.CDS.3345 or g.208127.CDS.763 or g.208127.CDS.2528 or g.208127.CDS.1771 or g.208127.CDS.5833 or g.208127.CDS.1501 or g.208127.CDS.1968 or g.208127.CDS.3026 or g.208127.CDS.4144 or g.208127.CDS.1092 or g.208127.CDS.5315 or g.208127.CDS.4485 or g.208127.CDS.4033 or g.208127.CDS.5255 or g.208127.CDS.4113 or g.208127.CDS.4038 or g.208127.CDS.4948 or g.208127.CDS.377 or g.208127.CDS.4999 or g.208127.CDS.2927 or g.208127.CDS.5456 or g.208127.CDS.5806 or g.208127.CDS.5198 | -
14-methyl-3-hydroxy-pentadecanoyl-ACP hydro-lyase | 14-methyl-3-hydroxy-pentadecanoyl-ACP -> 14-methyl-trans-pentadec-2-enoyl-ACP + H2O | cytosol | - | g.208127.CDS.2518 | -
14mtpentdec2eACP[c][e]:nad[c]P+ oxidoreductase (A-specific) | 14-methyl-trans-pentadec-2-enoyl-ACP + H+ + NADPH -> 14-methyl-pentadecanoyl-ACP + NADP+ | cytosol | - | g.208127.CDS.3467 or g.208127.CDS.918 | -
14-methyl-trans-pentadec-2-enoyl-ACPNAD+ oxidoreductase (A-specific) | 14-methyl-trans-pentadec-2-enoyl-ACP + H+ + NADH -> 14-methyl-pentadecanoyl-ACP + NAD+ | cytosol | - | g.208127.CDS.5371 or g.208127.CDS.186 | -
12-methyl-trans-tridec-2-enoyl-ACPNAD+ oxidoreductase (A-specific) | 12-methyl-trans-tridec-2-enoyl-ACP + H+ + NADH -> 12-methyl-tridecanoyl-ACP + NAD+ | cytosol | - | g.208127.CDS.186 or g.208127.CDS.5371 | -
10-methyl-trans-undec-2-enoyl-ACPNAD+ oxidoreductase (A-specific) | 10-methyl-trans-undec-2-enoyl-ACP + H+ + NADH -> 10-methyl-undecanoyl-ACP + NAD+ | cytosol | - | g.208127.CDS.5371 or g.208127.CDS.186 | -
8-methyl-trans-non-2-enoyl-ACPNAD+ oxidoreductase (A-specific) | 8-methyl-trans-non-2-enoyl-ACP + H+ + NADH -> 8-methyl-nonanoyl-ACP + NAD+ | cytosol | - | g.208127.CDS.5371 or g.208127.CDS.186 | -
6-methyl-trans-hept-2-enoyl-ACPNAD+ oxidoreductase (A-specific) | 6-methyl-trans-hept-2-enoyl-ACP + H+ + NADH -> 6-methyl-heptanoyl-ACP + NAD+ | cytosol | - | g.208127.CDS.186 or g.208127.CDS.5371 | -
4-methyl-trans-pent-2-enoyl-ACPNAD+ oxidoreductase (A-specific) | 4-methyl-trans-pent-2-enoyl-ACP + H+ + NADH -> 4-methyl-pentanoyl-ACP + NAD+ | cytosol | - | g.208127.CDS.5371 or g.208127.CDS.186 | -
3-methylbutanoyl-ACPmalonyl-[acyl-carrier-protein] C-acyltransferase (decarboxylating) | 3-methylbutanoyl-ACP,isovaleryl-ACP + H+ + Malonyl-[acyl-carrier protein] -> 5-methyl-3-oxo-hexanoyl-ACP + acyl carrier protein + CO2 | cytosol | - | g.208127.CDS.1468 and g.208127.CDS.1027 | -
5-methyl-3-oxo-hexanoyl-ACPNADP+ oxidoreductase | 5-methyl-3-oxo-hexanoyl-ACP + H+ + NADPH <-> 5-methyl-3-hydroxy-hexanoyl-ACP + NADP+ | cytosol | - | g.208127.CDS.1721 or g.208127.CDS.5843 or g.208127.CDS.5619 or g.208127.CDS.3599 or g.208127.CDS.3728 or g.208127.CDS.1132 or g.208127.CDS.3129 or g.208127.CDS.1268 or g.208127.CDS.763 or g.208127.CDS.3345 or g.208127.CDS.1771 or g.208127.CDS.2528 or g.208127.CDS.5833 or g.208127.CDS.1501 or g.208127.CDS.4144 or g.208127.CDS.3026 or g.208127.CDS.1968 or g.208127.CDS.4485 or g.208127.CDS.5315 or g.208127.CDS.4033 or g.208127.CDS.1092 or g.208127.CDS.4948 or g.208127.CDS.4038 or g.208127.CDS.4113 or g.208127.CDS.5255 or g.208127.CDS.5456 or g.208127.CDS.377 or g.208127.CDS.4999 or g.208127.CDS.2927 or g.208127.CDS.5806 or g.208127.CDS.5198 | -
5-methyl-3-hydroxy-hexanoyl-ACP hydro-lyase | 5-methyl-3-hydroxy-hexanoyl-ACP -> 5-methyl-trans-hex-2-enoyl-ACP + H2O | cytosol | - | g.208127.CDS.2518 | -
5mthex2eACP[c][e]:nad[c]P+ oxidoreductase (A-specific) | 5-methyl-trans-hex-2-enoyl-ACP + H+ + NADPH -> 5-methyl-hexanoyl-ACP + NADP+ | cytosol | - | g.208127.CDS.3467 or g.208127.CDS.918 | -
5-methyl-hexanoyl-ACPmalonyl-[acyl-carrier-protein] C-acyltransferase (decarboxylating) | 5-methyl-hexanoyl-ACP + H+ + Malonyl-[acyl-carrier protein] -> 7-methyl-3-oxo-octanoyl-ACP + acyl carrier protein + CO2 | cytosol | - | g.208127.CDS.1027 and g.208127.CDS.1468 | -
7-methyl-3-oxo-octanoyl-ACPNADP+ oxidoreductase | 7-methyl-3-oxo-octanoyl-ACP + H+ + NADPH <-> 7-methyl-3-hydroxy-octanoyl-ACP + NADP+ | cytosol | - | g.208127.CDS.5843 or g.208127.CDS.1721 or g.208127.CDS.5619 or g.208127.CDS.3599 or g.208127.CDS.1132 or g.208127.CDS.3728 or g.208127.CDS.3129 or g.208127.CDS.1268 or g.208127.CDS.3345 or g.208127.CDS.763 or g.208127.CDS.5833 or g.208127.CDS.1771 or g.208127.CDS.2528 or g.208127.CDS.1501 or g.208127.CDS.1968 or g.208127.CDS.3026 or g.208127.CDS.4144 or g.208127.CDS.1092 or g.208127.CDS.4033 or g.208127.CDS.4485 or g.208127.CDS.5315 or g.208127.CDS.5255 or g.208127.CDS.4113 or g.208127.CDS.4948 or g.208127.CDS.4038 or g.208127.CDS.4999 or g.208127.CDS.2927 or g.208127.CDS.377 or g.208127.CDS.5456 or g.208127.CDS.5806 or g.208127.CDS.5198 | -
7-methyl-3-hydroxy-octanoyl-ACP hydro-lyase | 7-methyl-3-hydroxy-octanoyl-ACP -> 7-methyl-trans-oct-2-enoyl-ACP + H2O | cytosol | - | g.208127.CDS.2518 | -
7mtoct2eACP[c][e]:nad[c]P+ oxidoreductase (A-specific) | 7-methyl-trans-oct-2-enoyl-ACP + H+ + NADPH -> 7-methyl-octanoyl-ACP + NADP+ | cytosol | - | g.208127.CDS.3467 or g.208127.CDS.918 | -
7-methyl-octanoyl-ACPmalonyl-[acyl-carrier-protein] C-acyltransferase (decarboxylating) | 7-methyl-octanoyl-ACP + H+ + Malonyl-[acyl-carrier protein] -> 9-methyl-3-oxo-decanoyl-ACP + acyl carrier protein + CO2 | cytosol | - | g.208127.CDS.1468 and g.208127.CDS.1027 | -
9-methyl-3-oxo-decanoyl-ACPNADP+ oxidoreductase | 9-methyl-3-oxo-decanoyl-ACP + H+ + NADPH <-> 9-methyl-3-hydroxy-decanoyl-ACP + NADP+ | cytosol | - | g.208127.CDS.5843 or g.208127.CDS.1721 or g.208127.CDS.5619 or g.208127.CDS.3599 or g.208127.CDS.3728 or g.208127.CDS.1132 or g.208127.CDS.3129 or g.208127.CDS.1268 or g.208127.CDS.3345 or g.208127.CDS.763 or g.208127.CDS.1771 or g.208127.CDS.5833 or g.208127.CDS.2528 or g.208127.CDS.1501 or g.208127.CDS.3026 or g.208127.CDS.1968 or g.208127.CDS.4144 or g.208127.CDS.1092 or g.208127.CDS.4485 or g.208127.CDS.5315 or g.208127.CDS.4033 or g.208127.CDS.4113 or g.208127.CDS.5255 or g.208127.CDS.4948 or g.208127.CDS.4038 or g.208127.CDS.377 or g.208127.CDS.2927 or g.208127.CDS.4999 or g.208127.CDS.5456 or g.208127.CDS.5806 or g.208127.CDS.5198 | -
9-methyl-3-hydroxy-decanoyl-ACP hydro-lyase | 9-methyl-3-hydroxy-decanoyl-ACP -> 9-methyl-trans-dec-2-enoyl-ACP + H2O | cytosol | - | g.208127.CDS.2518 | -
9mtdec2eACP[c][e]:nad[c]P+ oxidoreductase (A-specific | 9-methyl-trans-dec-2-enoyl-ACP + H+ + NADPH -> 9-methyl-decanoyl-ACP + NADP+ | cytosol | - | g.208127.CDS.3467 or g.208127.CDS.918 | -
9-methyl-decanoyl-ACPmalonyl-[acyl-carrier-protein] C-acyltransferase (decarboxylating) | 9-methyl-decanoyl-ACP + H+ + Malonyl-[acyl-carrier protein] -> 11-methyl-3-oxo-dodecanoyl-ACP + acyl carrier protein + CO2 | cytosol | - | g.208127.CDS.1027 and g.208127.CDS.1468 | -
11-methyl-3-oxo-dodecanoyl-ACPNADP+ oxidoreductase | 11-methyl-3-oxo-dodecanoyl-ACP + H+ + NADPH <-> 11-methyl-3-hydroxy-dodecanoyl-ACP + NADP+ | cytosol | - | g.208127.CDS.3599 or g.208127.CDS.3728 or g.208127.CDS.1132 or g.208127.CDS.1721 or g.208127.CDS.5843 or g.208127.CDS.5619 or g.208127.CDS.763 or g.208127.CDS.3345 or g.208127.CDS.1771 or g.208127.CDS.2528 or g.208127.CDS.5833 or g.208127.CDS.3129 or g.208127.CDS.1268 or g.208127.CDS.4485 or g.208127.CDS.4033 or g.208127.CDS.5315 or g.208127.CDS.1092 or g.208127.CDS.1501 or g.208127.CDS.4144 or g.208127.CDS.3026 or g.208127.CDS.1968 or g.208127.CDS.5806 or g.208127.CDS.5198 or g.208127.CDS.4948 or g.208127.CDS.4038 or g.208127.CDS.4113 or g.208127.CDS.5255 or g.208127.CDS.5456 or g.208127.CDS.4999 or g.208127.CDS.377 or g.208127.CDS.2927 | -
11-methyl-3-hydroxy-dodecanoyl-ACP hydro-lyase | 11-methyl-3-hydroxy-dodecanoyl-ACP -> 11-methyl-trans-dodec-2-enoyl-ACP + H2O | cytosol | - | g.208127.CDS.2518 | -
11mtddec2eACP[c][e]:nad[c]P+ oxidoreductase (A-specific) | 11-methyl-trans-dodec-2-enoyl-ACP + H+ + NADPH -> 11-methyl-dodecanoyl-ACP + NADP+ | cytosol | - | g.208127.CDS.3467 or g.208127.CDS.918 | -
11-methyl-dodecanoyl-ACPmalonyl-[acyl-carrier-protein] C-acyltransferase (decarboxylating) | 11-methyl-dodecanoyl-ACP + H+ + Malonyl-[acyl-carrier protein] -> 13-methyl-3-oxo-tetra-decanoyl-ACP + acyl carrier protein + CO2 | cytosol | - | g.208127.CDS.1468 and g.208127.CDS.1027 | -
13-methyl-3-oxo-tetra-decanoyl-ACPNADP+ oxidoreductase | 13-methyl-3-oxo-tetra-decanoyl-ACP + H+ + NADPH <-> 13-methyl-3-hydroxy-tetra-decanoyl-ACP + NADP+ | cytosol | - | g.208127.CDS.2927 or g.208127.CDS.377 or g.208127.CDS.4999 or g.208127.CDS.5456 or g.208127.CDS.5255 or g.208127.CDS.4113 or g.208127.CDS.4038 or g.208127.CDS.4948 or g.208127.CDS.5198 or g.208127.CDS.5806 or g.208127.CDS.1968 or g.208127.CDS.3026 or g.208127.CDS.4144 or g.208127.CDS.1501 or g.208127.CDS.1092 or g.208127.CDS.4485 or g.208127.CDS.4033 or g.208127.CDS.5315 or g.208127.CDS.1268 or g.208127.CDS.3129 or g.208127.CDS.1771 or g.208127.CDS.5833 or g.208127.CDS.2528 or g.208127.CDS.3345 or g.208127.CDS.763 or g.208127.CDS.5619 or g.208127.CDS.5843 or g.208127.CDS.1721 or g.208127.CDS.3728 or g.208127.CDS.1132 or g.208127.CDS.3599 | -
13-methyl-3-hydroxy-tetra-decanoyl-ACP hydro-lyase | 13-methyl-3-hydroxy-tetra-decanoyl-ACP -> 13-methyl-trans-tetra-dec-2-enoyl-ACP + H2O | cytosol | - | g.208127.CDS.2518 | -
13mtmrs2eACP[c][e]:nad[c]P+ oxidoreductase (A-specific) | 13-methyl-trans-tetra-dec-2-enoyl-ACP + H+ + NADPH -> 13-methyl-tetra-decanoyl-ACP + NADP+ | cytosol | - | g.208127.CDS.3467 or g.208127.CDS.918 | -
13-methyl-tetra-decanoyl-ACPmalonyl-[acyl-carrier-protein] C-acyltransferase (decarboxylating) | 13-methyl-tetra-decanoyl-ACP + H+ + Malonyl-[acyl-carrier protein] -> 15-methyl-3-oxo-hexa-decanoyl-ACP + acyl carrier protein + CO2 | cytosol | - | g.208127.CDS.1468 and g.208127.CDS.1027 | -
15-methyl-3-oxo-hexa-decanoyl-ACPNADP+ oxidoreductase | 15-methyl-3-oxo-hexa-decanoyl-ACP + H+ + NADPH <-> 15-methyl-3-hydroxy-hexa-decanoyl-ACP + NADP+ | cytosol | - | g.208127.CDS.1268 or g.208127.CDS.3129 or g.208127.CDS.1771 or g.208127.CDS.5833 or g.208127.CDS.2528 or g.208127.CDS.763 or g.208127.CDS.3345 or g.208127.CDS.5619 or g.208127.CDS.1721 or g.208127.CDS.5843 or g.208127.CDS.3728 or g.208127.CDS.1132 or g.208127.CDS.3599 or g.208127.CDS.5456 or g.208127.CDS.4999 or g.208127.CDS.2927 or g.208127.CDS.377 or g.208127.CDS.4948 or g.208127.CDS.4038 or g.208127.CDS.5255 or g.208127.CDS.4113 or g.208127.CDS.5198 or g.208127.CDS.5806 or g.208127.CDS.4144 or g.208127.CDS.1968 or g.208127.CDS.3026 or g.208127.CDS.1501 or g.208127.CDS.4485 or g.208127.CDS.4033 or g.208127.CDS.5315 or g.208127.CDS.1092 | -
15-methyl-3-hydroxy-hexa-decanoyl-ACP hydro-lyase | 15-methyl-3-hydroxy-hexa-decanoyl-ACP -> 15-methyl-trans-hexa-dec-2-enoyl-ACP + H2O | cytosol | - | g.208127.CDS.2518 | -
15mtpalm2eACP[c][e]:nad[c]P+ oxidoreductase (A-specific) | 15-methyl-trans-hexa-dec-2-enoyl-ACP + H+ + NADPH -> 15-methyl-hexa-decanoyl-ACP + NADP+ | cytosol | - | g.208127.CDS.3467 or g.208127.CDS.918 | -
15-methyl-trans-hexa-dec-2-enoyl-ACPNAD+ oxidoreductase (A-specific) | 15-methyl-trans-hexa-dec-2-enoyl-ACP + H+ + NADH -> 15-methyl-hexa-decanoyl-ACP + NAD+ | cytosol | - | g.208127.CDS.5371 or g.208127.CDS.186 | -
13-methyl-trans-tetra-dec-2-enoyl-ACPNAD+ oxidoreductase (A-specific) | 13-methyl-trans-tetra-dec-2-enoyl-ACP + H+ + NADH -> 13-methyl-tetra-decanoyl-ACP + NAD+ | cytosol | - | g.208127.CDS.186 or g.208127.CDS.5371 | -
11-methyl-trans-dodec-2-enoyl-ACPNAD+ oxidoreductase (A-specific) | 11-methyl-trans-dodec-2-enoyl-ACP + H+ + NADH -> 11-methyl-dodecanoyl-ACP + NAD+ | cytosol | - | g.208127.CDS.186 or g.208127.CDS.5371 | -
9-methyl-trans-dec-2-enoyl-ACPNAD+ oxidoreductase (A-specific) | 9-methyl-trans-dec-2-enoyl-ACP + H+ + NADH -> 9-methyl-decanoyl-ACP + NAD+ | cytosol | - | g.208127.CDS.186 or g.208127.CDS.5371 | -
7-methyl-trans-oct-2-enoyl-ACPNAD+ oxidoreductase (A-specific) | 7-methyl-trans-oct-2-enoyl-ACP + H+ + NADH -> 7-methyl-octanoyl-ACP + NAD+ | cytosol | - | g.208127.CDS.186 or g.208127.CDS.5371 | -
5-methyl-trans-hex-2-enoyl-ACPNAD+ oxidoreductase (A-specific) | 5-methyl-trans-hex-2-enoyl-ACP + H+ + NADH -> 5-methyl-hexanoyl-ACP + NAD+ | cytosol | - | g.208127.CDS.186 or g.208127.CDS.5371 | -
4-methyl-3-oxo-hexanoyl-ACPmalonyl-[acyl-carrier-protein] C-acyltransferase (decarboxylating) | 2-methylbutanoyl-ACP,2-methylbutyryl-ACP + H+ + Malonyl-[acyl-carrier protein] -> 4-methyl-3-oxo-hexanoyl-ACP + acyl carrier protein + CO2 | cytosol | - | g.208127.CDS.1027 and g.208127.CDS.1468 | -
4-methyl-3-oxo-hexanoyl-ACPNADP+ oxidoreductase | 4-methyl-3-oxo-hexanoyl-ACP + H+ + NADPH <-> 4-methyl-3-hydroxy-hexanoyl-ACP + NADP+ | cytosol | - | g.208127.CDS.5198 or g.208127.CDS.5806 or g.208127.CDS.4999 or g.208127.CDS.377 or g.208127.CDS.2927 or g.208127.CDS.5456 or g.208127.CDS.5255 or g.208127.CDS.4113 or g.208127.CDS.4948 or g.208127.CDS.4038 or g.208127.CDS.1092 or g.208127.CDS.4485 or g.208127.CDS.4033 or g.208127.CDS.5315 or g.208127.CDS.3026 or g.208127.CDS.1968 or g.208127.CDS.4144 or g.208127.CDS.1501 or g.208127.CDS.1771 or g.208127.CDS.5833 or g.208127.CDS.2528 or g.208127.CDS.3345 or g.208127.CDS.763 or g.208127.CDS.1268 or g.208127.CDS.3129 or g.208127.CDS.1132 or g.208127.CDS.3728 or g.208127.CDS.3599 or g.208127.CDS.5619 or g.208127.CDS.5843 or g.208127.CDS.1721 | -
4-methyl-3-hydroxy-hexanoyl-ACP hydro-lyase | 4-methyl-3-hydroxy-hexanoyl-ACP -> 4-methyl-trans-hex-2-enoyl-ACP + H2O | cytosol | - | g.208127.CDS.2518 | -
4mthex2eACP[c][e]:nad[c]P+ oxidoreductase (A-specific) | 4-methyl-trans-hex-2-enoyl-ACP + H+ + NADPH -> 4-methyl-hexanoyl-ACP + NADP+ | cytosol | - | g.208127.CDS.3467 or g.208127.CDS.918 | -
4-methyl-hexanoyl-ACPmalonyl-[acyl-carrier-protein] C-acyltransferase (decarboxylating) | 4-methyl-hexanoyl-ACP + H+ + Malonyl-[acyl-carrier protein] -> 6-methyl-3-oxo-octanoyl-ACP + acyl carrier protein + CO2 | cytosol | - | g.208127.CDS.1468 and g.208127.CDS.1027 | -
6-methyl-3-oxo-octanoyl-ACPNADP+ oxidoreductase | 6-methyl-3-oxo-octanoyl-ACP + H+ + NADPH <-> 6-methyl-3-hydroxy-octanoyl-ACP + NADP+ | cytosol | - | g.208127.CDS.4948 or g.208127.CDS.4038 or g.208127.CDS.5255 or g.208127.CDS.4113 or g.208127.CDS.5456 or g.208127.CDS.377 or g.208127.CDS.2927 or g.208127.CDS.4999 or g.208127.CDS.5806 or g.208127.CDS.5198 or g.208127.CDS.1501 or g.208127.CDS.4144 or g.208127.CDS.3026 or g.208127.CDS.1968 or g.208127.CDS.5315 or g.208127.CDS.4485 or g.208127.CDS.4033 or g.208127.CDS.1092 or g.208127.CDS.3129 or g.208127.CDS.1268 or g.208127.CDS.763 or g.208127.CDS.3345 or g.208127.CDS.1771 or g.208127.CDS.5833 or g.208127.CDS.2528 or g.208127.CDS.1721 or g.208127.CDS.5843 or g.208127.CDS.5619 or g.208127.CDS.3599 or g.208127.CDS.1132 or g.208127.CDS.3728 | -
6-methyl-3-hydroxy-octanoyl-ACP hydro-lyase | 6-methyl-3-hydroxy-octanoyl-ACP -> 6-methyl-trans-oct-2-enoyl-ACP + H2O | cytosol | - | g.208127.CDS.2518 | -
6mtoct2eACP[c][e]:nad[c]P+ oxidoreductase (A-specific) | 6-methyl-trans-oct-2-enoyl-ACP + H+ + NADPH -> 6-methyl-octanoyl-ACP + NADP+ | cytosol | - | g.208127.CDS.3467 or g.208127.CDS.918 | -
6-methyl-octanoyl-ACPmalonyl-[acyl-carrier-protein] C-acyltransferase (decarboxylating) | 6-methyl-octanoyl-ACP + H+ + Malonyl-[acyl-carrier protein] -> 8-methyl-3-oxo-decanoyl-ACP + acyl carrier protein + CO2 | cytosol | - | g.208127.CDS.1468 and g.208127.CDS.1027 | -
8-methyl-3-oxo-decanoyl-ACPNADP+ oxidoreductase | 8-methyl-3-oxo-decanoyl-ACP + H+ + NADPH <-> 8-methyl-3-hydroxy-decanoyl-ACP + NADP+ | cytosol | - | g.208127.CDS.1092 or g.208127.CDS.4485 or g.208127.CDS.4033 or g.208127.CDS.5315 or g.208127.CDS.1501 or g.208127.CDS.1968 or g.208127.CDS.3026 or g.208127.CDS.4144 or g.208127.CDS.5806 or g.208127.CDS.5198 or g.208127.CDS.4113 or g.208127.CDS.5255 or g.208127.CDS.4948 or g.208127.CDS.4038 or g.208127.CDS.377 or g.208127.CDS.4999 or g.208127.CDS.2927 or g.208127.CDS.5456 or g.208127.CDS.3599 or g.208127.CDS.1132 or g.208127.CDS.3728 or g.208127.CDS.5843 or g.208127.CDS.1721 or g.208127.CDS.5619 or g.208127.CDS.3345 or g.208127.CDS.763 or g.208127.CDS.2528 or g.208127.CDS.1771 or g.208127.CDS.5833 or g.208127.CDS.3129 or g.208127.CDS.1268 | -